907.0 (lanl/friendlyNets): Valine, leucine and isoleucine degradation
Organism: Megasphaera elsdenii
7 reactions and 4 genes.
The model file names no subsystems; reactions are grouped by the subsystem or pathway that their identifiers have in BiGG, VMH, KEGG or MetaCyc, so a group may be only a fragment of its pathway.

reaction | equation | compartment | EC | gene rule | PMID
Propanoyl-CoA:carbon-dioxide ligase (ADP-forming) | Propionyl-CoA + ATP + H2CO3 -> D-methylmalonyl-CoA + ADP + Phosphate + H+ | cytosol | 6.4.1.3 | WP_027895437.1 | -
L-Isoleucine:2-oxoglutarate aminotransferase | L-Isoleucine + 2-Oxoglutarate <-> 3MOP + L-Glutamate | cytosol | 2.6.1.42 | WP_014015552.1 | -
L-Valine:2-oxoglutarate aminotransferase | L-Valine + 2-Oxoglutarate <-> L-Glutamate + 3-Methyl-2-oxobutanoate | cytosol | 2.6.1.42, 2.6.1.6 | WP_014015552.1 | -
L-Leucine:2-oxoglutarate aminotransferase | 2-Oxoglutarate + L-Leucine <-> 4MOP + L-Glutamate | cytosol | 2.6.1.42, 2.6.1.6, 2.6.1.67 | WP_014015552.1 | -
(S)-3-Hydroxyisobutyryl-CoA hydro-lyase | Methacrylyl-CoA + H2O <-> (S)-3-Hydroxyisobutyryl-CoA | cytosol | 4.2.1.17 | WP_022496988.1 | -
(2S,3S)-3-Hydroxy-2-methylbutanoyl-CoA hydro-liase | 2-methyl-3-hydroxy-butyryl-CoA <-> Tiglyl-CoA + H2O | cytosol | 4.2.1.17 | WP_022496988.1 | -
acetyl-CoA:propanoyl-CoA 2-C-acetyltransferase | Acetyl-CoA + Propionyl-CoA <-> 2-Methylacetoacetyl-CoA + CoA | cytosol | 2.3.1.16, 2.3.1.9 | WP_014015982.1 | -